Carbon fixation pathways in prokaryotes in Lactobacillus casei (strain Zhang)
Subsystem of Path2Models BMID000000141192, a genome-scale metabolic model of Lactobacillus casei (strain Zhang). It holds 18 reactions and 31 genes.
The model assigns no subsystems; reactions are grouped by the KEGG pathway of their KEGG reaction, so a group may be only a fragment of its pathway. Arrows are two-way because the pipeline did not curate directions.

reaction | equation | compartment | EC | gene rule | PMID
MNXR341_i: Acetyl-CoA:acetyl-CoA C-acetyltransferase | CoA + acetoacetyl-CoA(4-) ⇌ 2 acetyl-CoA(4-) | intracellular | 2.3.1.16, 2.3.1.9 | LCAZH_1778 | -
MNXR4502_i: acetyl-CoA:phosphate acetyltransferase | CoA + acetyl phosphate(2-) ⇌ acetyl-CoA(4-) + phosphate | intracellular | 2.3.1.8 | LCAZH_0944 | -
MNXR358_i: Acetyl-CoA:carbon-dioxide ligase (ADP-forming) | H(+) + malonyl-CoA(5-) + ADP + phosphate ⇌ acetyl-CoA(4-) + ATP + bicarbonate | intracellular | 6.4.1.2 | LCAZH_2068 or LCAZH_2069 or LCAZH_2070 or LCAZH_2072 | -
MNXR4112_i: Pyruvate:carbon-dioxide ligase (ADP-forming) | pyruvate + ATP + bicarbonate ⇌ H(+) + oxaloacetate + ADP + phosphate | intracellular | 6.4.1.1 | LCAZH_1308 or LCAZH_1851 or LCAZH_1858 | -
MNXR4381_i: phosphate:oxaloacetate carboxy-lyase (adding phosphate;phosphoenolpyruvate-forming) | H(+) + oxaloacetate + phosphate ⇌ CO(2) + H2O + phosphoenolpyruvate | intracellular | 4.1.1.31 | LCAZH_1813 | -
MNXR56605_i: pyruvate:ferredoxin 2-oxidoreductase (CoA-acetylating) | H(+) + CO(2) + reduced ferredoxin + acetyl-CoA(4-) ⇌ CoA + oxidized ferredoxin + pyruvate | intracellular | 1.2.7.-, 1.2.7.1 | LCAZH_1299 or LCAZH_1300 or LCAZH_1301 or LCAZH_1302 or LCAZH_1396 or LCAZH_1434 | -
MNXR3972_i: 2-oxoglutarate:ferredoxin oxidoreductase (decarboxylating) | 2 H(+) + CO(2) + 2 reduced ferredoxin + succinyl-CoA(5-) ⇌ CoA + 2 oxidized ferredoxin + 2-oxoglutarate | intracellular | 1.2.7.3 | LCAZH_1302 or LCAZH_1434 | -
MNXR4389_i: ATP:pyruvate,phosphate phosphotransferase | pyruvate + ATP + phosphate ⇌ H(+) + diphosphate(3-) + AMP + phosphoenolpyruvate | intracellular | 2.7.9.1 | LCAZH_2308 | -
MNXR4414_i: ATP:pyruvate,water phosphotransferase | H2O + pyruvate + ATP ⇌ 2 H(+) + AMP + phosphoenolpyruvate + phosphate | intracellular | 2.7.9.2 | LCAZH_1352 | -
MNXR389_i: acetyl-CoA:oxaloacetate C-acetyltransferase [(pro-S)-carboxymethyl-forming, ADP-phosphorylating] | CoA + citrate + ATP ⇌ acetyl-CoA(4-) + oxaloacetate + ADP + phosphate | intracellular | 2.3.3.8, 4.1.3.6 | LCAZH_1853 or LCAZH_1854 or LCAZH_1855 | -
MNXR390_i: ATP:acetate phosphotransferase | acetyl phosphate(2-) + ADP ⇌ acetate + ATP | intracellular | 2.7.2.1, 2.7.2.15 | LCAZH_0188 or LCAZH_2132 | -
MNXR8994_i: 3-oxopropanoate:NADP+ oxidoreductase (CoA-malonylating) | H(+) + malonyl-CoA(5-) + NADPH ⇌ CoA + 3-oxopropanoate + NADP(+) | intracellular | 1.2.1.-, 1.2.1.18, 1.2.1.75 | LCAZH_0252 | -
MNXR3642_i: 5,10-methylenetetrahydrofolate:NADP+ oxidoreductase | (6R)-5,10-methylenetetrahydrofolate + NADP(+) ⇌ (6R)-5,10-methenyltetrahydrofolate + NADPH | intracellular | 1.5.1.5 | LCAZH_1629 | -
MNXR3641_i: 5,10-Methenyltetrahydrofolate 5-hydrolase (decyclizing) | H2O + (6R)-5,10-methenyltetrahydrofolate ⇌ H(+) + 10-formyltetrahydrofolate(2-) | intracellular | 3.5.4.9, 6.3.4.3 | LCAZH_1629 | -
MNXR2319_i: Formate:tetrahydrofolate ligase (ADP-forming) | ATP + formate + (6S)-5,6,7,8-tetrahydrofolate ⇌ 10-formyltetrahydrofolate(2-) + ADP + phosphate | intracellular | 3.5.4.9, 6.3.4.3 | LCAZH_1449 or LCAZH_1738 or LCAZH_1739 | -
MNXR55430_i: Succinate:(acceptor) oxidoreductase | H(+) + succinate(2-) + FAD ⇌ H(+) + FADH2 + fumarate(2-) | intracellular | 1.3.5.1, 1.3.99.1 | LCAZH_0375 | -
MNXR2338_i: (S)-malate hydro-lyase (fumarate-forming) | H2O + fumarate(2-) ⇌ (S)-malate | intracellular | 4.2.1.2 | LCAZH_2375 | -
MNXR3644_i: 5-methyltetrahydrofolate:NAD+ oxidoreductase | H(+) + NADH(2-) + (6R)-5,10-methylenetetrahydrofolate ⇌ 5-methyltetrahydrofolate(2-) + NAD(+) | intracellular | 1.5.1.20 | LCAZH_0537 | -

Genes: LCAZH_2375, LCAZH_1308, LCAZH_1851, LCAZH_1858, LCAZH_1778, LCAZH_0944, LCAZH_0188, LCAZH_2132, LCAZH_2308, LCAZH_2068, LCAZH_2069, LCAZH_2070, LCAZH_2072, LCAZH_0252, LCAZH_0375, LCAZH_0537, LCAZH_1629, LCAZH_1449, LCAZH_1738, LCAZH_1739, LCAZH_1299, LCAZH_1300, LCAZH_1301, LCAZH_1302, LCAZH_1396, LCAZH_1434, LCAZH_1813, LCAZH_1352, LCAZH_1853, LCAZH_1854, LCAZH_1855